beta-Lactam resistance - Enterobacter hormaechei subsp. xiangfangensis 34399
KEGG pathway eclx01501
Organism: Enterobacter hormaechei subsp. xiangfangensis 34399 (Prokaryotes > Bacteria > Enterobacteria > Enterobacter)
Projected from a reference pathway through KEGG orthologs, so not all of it need apply to this organism.
Class: Human Diseases > Drug resistance: antimicrobial

## Interactions and regulation (reference wiring, genes placed by orthology)
  UDPMurNAc(oyl-L-Ala-D-gamma-Glu-L-Lys-D-Ala-D-Ala) inhibits LI66_02005 [ampR]/LI66_23045 [ampR].
  LI66_07610 [ompF] activates beta-Lactam antibiotics.
  beta-Lactam antibiotics inhibits mrcA, LI66_05950 [mrdA], LI66_03650 [ftsI]/LI66_13110 [ftsI]/LI66_23055 [ftsI] and the complex of LI66_00270 [acrB]/LI66_05100 [acrB]/LI66_05480 [acrB] + LI66_00275 [acrA]/LI66_05105 [acrA]/LI66_05475 [acrA] + LI66_19295 [tolC] group (LI66_19295 [tolC], LI66_00265 [oprM], LI66_10415 [oprM], LI66_14860 [oprM]).
  beta-Lactam antibiotics indirectly activates ampG and oppB group (oppB, oppD, LI66_07785 [oppA], LI66_11960 [oppA], LI66_12380 [oppA], LI66_12370 [oppC], LI66_12360 [oppF]).
  oppB group indirectly activates LI66_08350 [nagZ].
  ampG indirectly activates LI66_08350 [nagZ].
  LI66_08350 [nagZ] indirectly inhibits LI66_02005 [ampR]/LI66_23045 [ampR].
  LI66_15140 [ompC] activates beta-Lactam antibiotics.
  LI66_02000 [blaACT_MIR] inhibits beta-Lactam antibiotics.
  LI66_24190 [blaTEM]/LI66_24385 [blaKPC] inhibits beta-Lactam antibiotics.

## Genes
  LI66_07610: porin [K09476]
  LI66_15140: membrane protein [K09475]
  ampG (LI66_04895): muropeptide transporter [K08218]
  LI66_08350: beta-hexosaminidase [K01207; EC 3.2.1.52]
  LI66_02005: LysR family transcriptional regulator [K17850]
  LI66_23045: LysR family transcriptional regulator [K17850]
  LI66_07785: peptide ABC transporter substrate-binding protein [K15580]
  LI66_11960: peptide ABC transporter substrate-binding protein [K15580]
  LI66_12380: peptide ABC transporter substrate-binding protein [K15580]
  oppB (LI66_12375): oligopeptide transporter permease [K15581]
  LI66_12370: peptide ABC transporter permease [K15582]
  oppD (LI66_12365): oligopeptide transporter ATP-binding component [K15583]
  LI66_12360: peptide ABC transporter ATP-binding protein [K10823]
  LI66_00275: acriflavine resistance protein E [K03585]
  LI66_05105: multidrug transporter [K03585]
  LI66_05475: RND transporter MFP subunit [K03585]
  LI66_00270: multidrug transporter [K18138]
  LI66_05100: multidrug transporter [K18138]
  LI66_05480: multidrug RND transporter [K18138]
  LI66_00265: multidrug transporter [K18139]
  LI66_10415: transporter [K18139]
  LI66_14860: multidrug resistance outer membrane protein MdtQ [K18139]
  LI66_19295: membrane protein [K12340]
  mrcA (LI66_20945): penicillin-binding protein 1A [K05366; EC 2.4.99.28, 3.4.16.4]
  LI66_05950: penicillin-binding protein 2 [K05515; EC 3.4.16.4]
  LI66_03650: cell division protein FtsI [K03587; EC 3.4.16.4]
  LI66_13110: peptidoglycan synthase [K03587; EC 3.4.16.4]
  LI66_23055: peptidoglycan synthetase FtsI [K03587; EC 3.4.16.4]
  LI66_24190: beta-lactamase TEM [K18698; EC 3.5.2.6]
  LI66_24385: beta-lactamase [K18768; EC 3.5.2.6]
  LI66_02000: beta-lactamase [K19215; EC 3.5.2.6]

## Modules complete in this genome
  Carbapenem resistance (M00851)
